Path2Models BMID000000140548: Biotin metabolism
Organism: Staphylococcus pseudintermedius (strain HKU10-03)
16 reactions and 15 genes.
The model assigns no subsystems; reactions are grouped by the KEGG pathway of their KEGG reaction, so a group may be only a fragment of its pathway. Arrows are two-way because the pipeline did not curate directions.

- H(+) + AMP + Holo-[carboxylase] <=> biotinyl-5'-AMP + Apo-[carboxylase] in the intracellular. Biotinyl-5'-AMP:apo-[carboxylase] ligase (AMP-forming) (EC 6.3.4.10, 6.3.4.11, 6.3.4.15, 6.3.4.9), encoded by SPSINT_1159.
- H(+) + ATP + biotin <=> diphosphate(3-) + biotinyl-5'-AMP in the intracellular. biotin:CoA ligase (AMP-forming) (EC 6.2.1.11, 6.3.4.10, 6.3.4.11, 6.3.4.15, 6.3.4.9), encoded by SPSINT_1159.
- diphosphate(3-) + AMP + pimeloyl-CoA(5-) <=> CoA + pimelate(2-) + ATP in the intracellular. 6-Carboxyhyxanoate:CoA ligase (AMP-forming) (EC 6.2.1.14), encoded by SPSINT_2336 or MetaCyc_GH0P_2413_MONOMER.
- 2 H(+) + dethiobiotin(1-) + 2 S-adenosyl-L-methionine + 2 e(-) + a sulfur acceptor <=> biotin + 2 5'-deoxyadenosine + 2 L-methionine zwitterion in the intracellular. dethiobiotin:sulfur sulfurtransferase (EC 2.8.1.6), encoded by SPSINT_0045.
- 3 H(+) + dethiobiotin(1-) + ADP + phosphate <=> 7,8-diaminononanoate cation + CO(2) + ATP in the intracellular. 7,8-Diaminononanoate:carbon-dioxide cyclo-ligase (EC 6.3.3.3), encoded by SPSINT_2339 or MetaCyc_GH0P_2416_MONOMER.
- H(+) + L-alanine zwitterion + pimeloyl-CoA(5-) <=> 8-amino-7-oxononanoic acid zwitterion + CoA + CO(2) in the intracellular. 6-Carboxyhexanoyl-CoA:L-alanine C-carboxyhexanoyltransferase (decarboxylating) (EC 2.3.1.47), encoded by SPSINT_2337 or MetaCyc_GH0P_2414_MONOMER.
- 8-amino-7-oxononanoic acid zwitterion + S-adenosyl-L-methionine <=> 7,8-diaminononanoate cation + S-adenosyl-4-methylthio-2-oxobutanoate in the intracellular. S-Adenosyl-L-methionine:8-amino-7-oxononanoate aminotransferase (EC 2.6.1.62), encoded by SPSINT_2338 or MetaCyc_GH0P_2415_MONOMER.
- 8-amino-7-oxononanoic acid zwitterion + CO(2) + holo-[acyl-carrier protein] <=> Pimelyl-[acyl-carrier protein] + L-alanine zwitterion in the intracellular. RXN-11484.c (EC 2.3.1.47), encoded by SPSINT_2337.
- CO(2) + holo-[acyl-carrier protein] + 3-Ketopimeloyl-[acp] methyl ester <=> carboxyacetyl-[acyl-carrier protein] + Glutaryl-[acp] methyl ester in the intracellular. glutaryl-[acp]-methyl-ester:malonyl-[acyl-carrier protein] C-acyltransferase (decarboxylating) (EC 2.3.1.179, 2.3.1.41), encoded by SPSINT_0666.
- H(+) + NADPH + Enoylglutaryl-[acp] methyl ester <=> NADP(+) + Glutaryl-[acp] methyl ester in the intracellular. glutaryl-[acp]-methyl-ester:NADP+ oxidoreductase (EC 1.3.1.10), encoded by SPSINT_0691.
- H(+) + NADPH + 3-Ketoglutaryl-[acp] methyl ester <=> NADP(+) + 3-Hydroxyglutaryl-[acp] methyl ester in the intracellular. 3-hydroxyglutaryl-[acp]-methyl-ester:NADP+ oxidoreductase (EC 1.1.1.100), encoded by SPSINT_0940 or SPSINT_1010.
- H2O + Enoylglutaryl-[acp] methyl ester <=> 3-Hydroxyglutaryl-[acp] methyl ester in the intracellular. 3-hydroxyglutaryl-[acp]-methyl-ester hydro-lyase (EC 4.2.1.59), encoded by SPSINT_1760.
- H(+) + NADPH + 3-Ketopimeloyl-[acp] methyl ester <=> NADP(+) + 3-Hydroxypimeloyl-[acp] methyl ester in the intracellular. 3-hydroxypimeloyl-[acp]-methyl-ester:NADP+ oxidoreductase (EC 1.1.1.100), encoded by SPSINT_0940 or SPSINT_1010.
- H2O + Enoylpimeloyl-[acp] methyl ester <=> 3-Hydroxypimeloyl-[acp] methyl ester in the intracellular. 3-hydroxypimeloyl-[acp]-methyl-ester hydro-lyase (EC 4.2.1.59), encoded by SPSINT_1760.
- H(+) + NADPH + Enoylpimeloyl-[acp] methyl ester <=> Pimelyl-[acyl-carrier protein] methyl ester + NADP(+) in the intracellular. pimelyl-[acyl-carrier protein]-methyl-ester:NADP+ oxidoreductase (EC 1.3.1.10), encoded by SPSINT_0691.
- CO(2) + holo-[acyl-carrier protein] + 3-Ketoglutaryl-[acp] methyl ester <=> carboxyacetyl-[acyl-carrier protein] + Malonyl-[acp] methyl ester in the intracellular. malonyl-[acyl-carrier protein]-methyl-ester:malonyl-[acyl-carrier protein] C-acyltransferase (EC 2.3.1.179, 2.3.1.41), encoded by SPSINT_0666.

Genes: SPSINT_1159, SPSINT_0045, SPSINT_2339, MetaCyc_GH0P_2416_MONOMER, SPSINT_2338, MetaCyc_GH0P_2415_MONOMER, SPSINT_2337, MetaCyc_GH0P_2414_MONOMER, SPSINT_2336, MetaCyc_GH0P_2413_MONOMER, SPSINT_0940, SPSINT_1010, SPSINT_1760, SPSINT_0691, SPSINT_0666